One subsystem of ecMouseGEM (ecModels, model), a genome-scale metabolic model of an organism that the file does not name: 348 reactions and 46 genes (part 1 of 2).

1. (arm)
   arachidonate + 2 O2 -> pmet_MA-R01305  (endoplasmic reticulum)
   Genes: Ptgs1 or Ptgs2

2. (No1)
   0.041646 prot_P22437 [cytosol] + pmet_MA-R01305 [endoplasmic reticulum] -> prostaglandin G2 [endoplasmic reticulum]
   Genes: Ptgs1

3. (arm)
   2 H+ + prostaglandin G2 -> pmet_MA-R01307  (endoplasmic reticulum)
   Genes: Ptgs1 or Ptgs2

4. (No1)
   0.041646 prot_P22437 [cytosol] + pmet_MA-R01307 [endoplasmic reticulum] -> H2O [endoplasmic reticulum] + prostaglandin H2 [endoplasmic reticulum]
   Genes: Ptgs1

5. (No1)
   prostaglandin H2 [endoplasmic reticulum] + 0.00011338 prot_O35074 [cytosol] -> prostaglandin I2 [endoplasmic reticulum]
   Genes: Ptgis

6. (reversible)
   H2O + prostaglandin I2 -> 6-oxo-prostaglandin F1alpha  (endoplasmic reticulum)

7. MA-R01310
   6-oxo-prostaglandin F1alpha -> H2O + prostaglandin I2  (endoplasmic reticulum)

8. (No1)
   prostaglandin H2 [endoplasmic reticulum] + 1.025e-05 prot_P36423 [cytosol] -> thromboxane A2 [endoplasmic reticulum]
   Genes: Tbxas1

9. MA-R01315
   H2O + thromboxane A2 -> thromboxane B2  (endoplasmic reticulum)

10. (reversible)
   thromboxane B2 -> H2O + thromboxane A2  (endoplasmic reticulum)

11. (No2)
   0.041646 prot_Q05769 [cytosol] + pmet_MA-R01307 [endoplasmic reticulum] -> H2O [endoplasmic reticulum] + prostaglandin H2 [endoplasmic reticulum]
   Genes: Ptgs2

12. (No2)
   0.041646 prot_Q05769 [cytosol] + pmet_MA-R01305 [endoplasmic reticulum] -> prostaglandin G2 [endoplasmic reticulum]
   Genes: Ptgs2

13. (arm)
   dihomo-gamma-linolenate + O2 -> pmet_MA-R01388  (cytosol)
   Genes: Alox15 or Alox8

14. (No1)
   2.0276e-05 prot_P39654 + pmet_MA-R01388 -> 15-HpETrE  (cytosol)
   Genes: Alox15

15. (reversible)
   15-HpETrE + 2 H+ -> 15(S)-HETrE + H2O  (cytosol)

16. MA-R01389
   15(S)-HETrE + H2O -> 15-HpETrE + 2 H+  (cytosol)

17. (No2)
   0.00017361 prot_O35936 + pmet_MA-R01388 -> 15-HpETrE  (cytosol)
   Genes: Alox8

18. (arm)
   dihomo-gamma-linolenate + 2 O2 -> pmet_MA-R01390  (cytosol)
   Genes: Ptgs1 or Ptgs2

19. (No1)
   0.041646 prot_P22437 + pmet_MA-R01390 -> prostaglandin G1  (cytosol)
   Genes: Ptgs1

20. (No2)
   0.041646 prot_Q05769 + pmet_MA-R01390 -> prostaglandin G1  (cytosol)
   Genes: Ptgs2

21. (arm)
   dihomo-gamma-linolenate + 2 O2 -> pmet_MA-R01391  (endoplasmic reticulum)
   Genes: Ptgs1 or Ptgs2

22. (No1)
   0.041646 prot_P22437 [cytosol] + pmet_MA-R01391 [endoplasmic reticulum] -> prostaglandin G1 [endoplasmic reticulum]
   Genes: Ptgs1

23. (arm)
   2 H+ + prostaglandin G1 -> pmet_MA-R01393  (endoplasmic reticulum)
   Genes: Ptgs1 or Ptgs2

24. (No1)
   0.041646 prot_P22437 [cytosol] + pmet_MA-R01393 [endoplasmic reticulum] -> H2O [endoplasmic reticulum] + prostaglandin H1 [endoplasmic reticulum]
   Genes: Ptgs1

25. (reversible) (arm)
   H2O + prostaglandin H1 -> pmet_MA-R01393_REV  (endoplasmic reticulum)
   Genes: Ptgs1 or Ptgs2

26. (reversible) (No1)
   0.041646 prot_P22437 [cytosol] + pmet_MA-R01393_REV [endoplasmic reticulum] -> 2 H+ [endoplasmic reticulum] + prostaglandin G1 [endoplasmic reticulum]
   Genes: Ptgs1

27. (reversible) (No2)
   0.041646 prot_Q05769 [cytosol] + pmet_MA-R01393_REV [endoplasmic reticulum] -> 2 H+ [endoplasmic reticulum] + prostaglandin G1 [endoplasmic reticulum]
   Genes: Ptgs2

28. (No2)
   0.041646 prot_Q05769 [cytosol] + pmet_MA-R01393 [endoplasmic reticulum] -> H2O [endoplasmic reticulum] + prostaglandin H1 [endoplasmic reticulum]
   Genes: Ptgs2

29. (No2)
   0.041646 prot_Q05769 [cytosol] + pmet_MA-R01391 [endoplasmic reticulum] -> prostaglandin G1 [endoplasmic reticulum]
   Genes: Ptgs2

30. NAD Dependent 11-Hydroxythromboxane B2 Dehydrogenase
   11-dehydro-thromboxane B2 + H+ + NADH -> NAD+ + thromboxane B2  (cytosol)

31. NAD Dependent 11-Hydroxythromboxane B2 Dehydrogenase (reversible)
   NAD+ + thromboxane B2 -> 11-dehydro-thromboxane B2 + H+ + NADH  (cytosol)

32. MA-R01318
   6-oxo-prostaglandin F1alpha -> H2O + prostaglandin I2  (cytosol)

33. (reversible)
   H2O + prostaglandin I2 -> 6-oxo-prostaglandin F1alpha  (cytosol)

34. MA-R01320
   6-oxo-prostaglandin F1alpha + 2 H+ + 2 NADH -> H2O + 2 NAD+ + prostaglandin F1alpha  (cytosol)

35. (reversible)
   H2O + 2 NAD+ + prostaglandin F1alpha -> 6-oxo-prostaglandin F1alpha + 2 H+ + 2 NADH  (cytosol)

36. (reversible)
   6-oxo-prostaglandin F1alpha + NAD+ -> 6-oxo-prostaglandin E1 + H+ + NADH  (cytosol)

37. MA-R01319
   6-oxo-prostaglandin E1 + H+ + NADH -> 6-oxo-prostaglandin F1alpha + NAD+  (cytosol)

38. MA-R01322, EC 5.3.-.-
   prostaglandin A2 -> prostaglandin C2  (cytosol)

39. (reversible), EC 5.3.-.-
   prostaglandin C2 -> prostaglandin A2  (cytosol)

40. (arm)
   H2O + prostaglandin A2 -> pmet_MA-R01321  (cytosol)
   Genes: Rpp14 or Scarf2

41. (No1)
   pmet_MA-R01321 + 4.4948e-05 prot_Q9CQH8 -> prostaglandin E2  (cytosol)
   Genes: Rpp14

42. (reversible)
   prostaglandin E2 -> H2O + prostaglandin B2  (cytosol)

43. MA-R01323, EC 5.3.3.9
   prostaglandin B2 -> prostaglandin C2  (cytosol)

44. (reversible), EC 5.3.3.9
   prostaglandin C2 -> prostaglandin B2  (cytosol)

45. MA-R01324
   H2O + prostaglandin B2 -> prostaglandin E2  (cytosol)

46. (reversible), EC 3.1.-.-
   glycerol + H+ + prostaglandin E2 -> H2O + prostaglandin-PGE2-glyceryl ester  (cytosol)

47. MA-R01341, EC 3.1.-.-
   H2O + prostaglandin-PGE2-glyceryl ester -> glycerol + H+ + prostaglandin E2  (cytosol)

48. (reversible), EC 3.1.-.-
   glycerol + H+ + prostaglandin E2 -> H2O + prostaglandin-PGE2-1-glyceryl ester  (cytosol)

49. MA-R01342, EC 3.1.-.-
   H2O + prostaglandin-PGE2-1-glyceryl ester -> glycerol + H+ + prostaglandin E2  (cytosol)

50. (reversible), EC 3.1.-.-
   glycerol + H+ + prostaglandin E2 -> H2O + prostaglandin-PGE2-3-glyceryl ester  (cytosol)

51. MA-R01343, EC 3.1.-.-
   H2O + prostaglandin-PGE2-3-glyceryl ester -> glycerol + H+ + prostaglandin E2  (cytosol)

52. (reversible) (No1)
   arachidonate + glycerol + H+ + 3.0864e-05 prot_O08914 -> 2-arachidonoylglycerol + H2O  (cytosol)
   Genes: Faah

53. (No1)
   2-arachidonoylglycerol + H2O + 3.0864e-05 prot_O08914 -> arachidonate + glycerol + H+  (cytosol)
   Genes: Faah

54. MA-R01355
   arachidonate + O2 -> 8-peroxy-(5Z,9E,11Z,14Z)-eicosatetraenoate + H+  (cytosol)

55. MA-R01356
   8-peroxy-(5Z,9E,11Z,14Z)-eicosatetraenoate + ascorbate + O2 -> 5,9-cyclo-6,8-cycloperoxy-12-hydroperoxy-(10E,14Z)-eicosadienoate + monodehydroascorbate  (cytosol)

56. MA-R01357
   5,9-cyclo-6,8-cycloperoxy-12-hydroperoxy-(10E,14Z)-eicosadienoate + 2 ascorbate -> 5,9-cyclo-6,8,12-trihydroxy-(10E,14Z)-eicosadienoic acid + 2 dehydroascorbic acid + H2O  (cytosol)

57. MA-R01358
   arachidonate + O2- -> 9-peroxy-(5Z,7E,11Z,14Z)-eicosatetraenoate + H+  (cytosol)

58. MA-R01359
   9-peroxy-(5Z,7E,11Z,14Z)-eicosatetraenoate + ascorbate + O2 -> 9,11-cycloperoxy-5-hydroperoxy-(6E,14Z)-eicosadienoate + monodehydroascorbate  (cytosol)

59. MA-R01360
   9,11-cycloperoxy-5-hydroperoxy-(6E,14Z)-eicosadienoate + 2 ascorbate -> 5,9,11-trihydroxyprosta-(6E,14Z)-dien-1-oate + 2 dehydroascorbic acid + H2O  (cytosol)

60. MA-R01361
   arachidonate + O2- -> 11-peroxy-(5Z,8Z,12E,14Z)-eicosatetraenoate + H+  (cytosol)

61. MA-R01362
   11-peroxy-(5Z,8Z,12E,14Z)-eicosatetraenoate + ascorbate + O2 -> 9,11-cycloperoxy-15-hydroperoxy-(5Z,13E)-eicosadienoate + monodehydroascorbate  (cytosol)

62. (reversible)
   9,11-cycloperoxy-15-hydroperoxy-(5Z,13E)-eicosadienoate + 4 H+ -> 9,11,15-trihydroxyprosta-(5Z,13E)-dien-1-oate + H2O  (cytosol)

63. MA-R01363
   9,11,15-trihydroxyprosta-(5Z,13E)-dien-1-oate + H2O -> 9,11-cycloperoxy-15-hydroperoxy-(5Z,13E)-eicosadienoate + 4 H+  (cytosol)

64. MA-R01364
   arachidonate + O2- -> 12-peroxy-(5Z,8Z,10E,14Z)-eicosatetraenoate + H+  (cytosol)

65. MA-R01365
   12-peroxy-(5Z,8Z,10E,14Z)-eicosatetraenoate + ascorbate + O2 -> 11,15-cyclo-12,14-cycloperoxy-8-hydroperoxy-(5Z,9E)-eicosadienoate + monodehydroascorbate  (cytosol)

66. MA-R01366
   11,15-cyclo-12,14-cycloperoxy-8-hydroperoxy-(5Z,9E)-eicosadienoate + 4 H+ -> 11,15-cyclo-8,12,14-trihydroxy-(5Z,9E)-eicosadienoic acid + H2O  (cytosol)

67. (reversible)
   11,15-cyclo-8,12,14-trihydroxy-(5Z,9E)-eicosadienoic acid + H2O -> 11,15-cyclo-12,14-cycloperoxy-8-hydroperoxy-(5Z,9E)-eicosadienoate + 4 H+  (cytosol)

68. (No1)
   arachidonate + ethanolamine + 3.0864e-05 prot_O08914 -> anandamide + H2O  (cytosol)
   Genes: Faah

69. (arm)
   2-arachidonoylglycerol + O2 -> pmet_MA-R01350  (cytosol)
   Genes: Ptgs1 or Ptgs2

70. (No1)
   0.041646 prot_P22437 + pmet_MA-R01350 -> 12-hydroperoxyeicosatetraenoate-glyceryl-ester  (cytosol)
   Genes: Ptgs1

71. (No2)
   0.041646 prot_Q05769 + pmet_MA-R01350 -> 12-hydroperoxyeicosatetraenoate-glyceryl-ester  (cytosol)
   Genes: Ptgs2

72. (reversible) (arm)
   2-arachidonoylglycerol + Pi -> pmet_MA-R01352_REV  (cytosol)
   Genes: Lpin1 or Lpin2 or Lpin3 or Plpp1 or Plpp2 or Plpp3 or Plpp4 or Plpp5 or Plppr2 or Plppr3 or Plppr4

73. (reversible) (No1)
   7.8468e-07 prot_Q91ZP3 + pmet_MA-R01352_REV -> 1-lyso-2-arachidonoyl-phosphatidate + H2O  (cytosol)
   Genes: Lpin1

74. (arm)
   1-lyso-2-arachidonoyl-phosphatidate + H2O -> pmet_MA-R01352  (cytosol)
   Genes: Lpin1 or Lpin2 or Lpin3 or Plpp1 or Plpp2 or Plpp3 or Plpp4 or Plpp5 or Plppr2 or Plppr3 or Plppr4

75. (No1)
   7.8468e-07 prot_Q91ZP3 + pmet_MA-R01352 -> 2-arachidonoylglycerol + Pi  (cytosol)
   Genes: Lpin1

76. (No2)
   7.8468e-07 prot_Q99PI5 + pmet_MA-R01352 -> 2-arachidonoylglycerol + Pi  (cytosol)
   Genes: Lpin2

77. (No3)
   7.8468e-07 prot_Q99PI4 + pmet_MA-R01352 -> 2-arachidonoylglycerol + Pi  (cytosol)
   Genes: Lpin3

78. (No4)
   7.8468e-07 prot_Q61469 + pmet_MA-R01352 -> 2-arachidonoylglycerol + Pi  (cytosol)
   Genes: Plpp1

79. (No5)
   7.8468e-07 prot_Q9DAX2 + pmet_MA-R01352 -> 2-arachidonoylglycerol + Pi  (cytosol)
   Genes: Plpp2

80. (No6)
   7.8468e-07 prot_Q99JY8 + pmet_MA-R01352 -> 2-arachidonoylglycerol + Pi  (cytosol)
   Genes: Plpp3

81. (No7)
   7.8468e-07 prot_Q0VBU9 + pmet_MA-R01352 -> 2-arachidonoylglycerol + Pi  (cytosol)
   Genes: Plpp4

82. (No8)
   7.8468e-07 prot_Q3UMZ3 + pmet_MA-R01352 -> 2-arachidonoylglycerol + Pi  (cytosol)
   Genes: Plpp5

83. (No9)
   7.8468e-07 prot_Q8VCY8 + pmet_MA-R01352 -> 2-arachidonoylglycerol + Pi  (cytosol)
   Genes: Plppr2

84. (No10)
   7.8468e-07 prot_Q7TPB0 + pmet_MA-R01352 -> 2-arachidonoylglycerol + Pi  (cytosol)
   Genes: Plppr3

85. (No11)
   0.00023148 prot_Q7TME0 + pmet_MA-R01352 -> 2-arachidonoylglycerol + Pi  (cytosol)
   Genes: Plppr4

86. (reversible) (No2)
   7.8468e-07 prot_Q99PI5 + pmet_MA-R01352_REV -> 1-lyso-2-arachidonoyl-phosphatidate + H2O  (cytosol)
   Genes: Lpin2

87. (reversible) (No3)
   7.8468e-07 prot_Q99PI4 + pmet_MA-R01352_REV -> 1-lyso-2-arachidonoyl-phosphatidate + H2O  (cytosol)
   Genes: Lpin3

88. (reversible) (No4)
   7.8468e-07 prot_Q61469 + pmet_MA-R01352_REV -> 1-lyso-2-arachidonoyl-phosphatidate + H2O  (cytosol)
   Genes: Plpp1

89. (reversible) (No5)
   7.8468e-07 prot_Q9DAX2 + pmet_MA-R01352_REV -> 1-lyso-2-arachidonoyl-phosphatidate + H2O  (cytosol)
   Genes: Plpp2

90. (reversible) (No6)
   7.8468e-07 prot_Q99JY8 + pmet_MA-R01352_REV -> 1-lyso-2-arachidonoyl-phosphatidate + H2O  (cytosol)
   Genes: Plpp3

91. (reversible) (No7)
   7.8468e-07 prot_Q0VBU9 + pmet_MA-R01352_REV -> 1-lyso-2-arachidonoyl-phosphatidate + H2O  (cytosol)
   Genes: Plpp4

92. (reversible) (No8)
   7.8468e-07 prot_Q3UMZ3 + pmet_MA-R01352_REV -> 1-lyso-2-arachidonoyl-phosphatidate + H2O  (cytosol)
   Genes: Plpp5

93. (reversible) (No9)
   7.8468e-07 prot_Q8VCY8 + pmet_MA-R01352_REV -> 1-lyso-2-arachidonoyl-phosphatidate + H2O  (cytosol)
   Genes: Plppr2

94. (reversible) (No10)
   7.8468e-07 prot_Q7TPB0 + pmet_MA-R01352_REV -> 1-lyso-2-arachidonoyl-phosphatidate + H2O  (cytosol)
   Genes: Plppr3

95. (reversible) (No11)
   0.00023148 prot_Q7TME0 + pmet_MA-R01352_REV -> 1-lyso-2-arachidonoyl-phosphatidate + H2O  (cytosol)
   Genes: Plppr4

96. (reversible) (arm)
   prostaglandin E2 -> pmet_MA-R01321_REV  (cytosol)
   Genes: Rpp14 or Scarf2

97. (reversible) (No1)
   4.4948e-05 prot_Q9CQH8 + pmet_MA-R01321_REV -> H2O + prostaglandin A2  (cytosol)
   Genes: Rpp14

98. (arm)
   GSH + prostaglandin A2 -> pmet_MA-R01370  (cytosol)
   Genes: Gsta1 or Gsta2 or Gstk1 or Gstm2 or Gstm4 or Gstm5 or Gstm7 or Gsto1 or Gsto2 or Gstp1 or Gstp2 or Gstt2 or Gstz1 or Hpgds or Mgst1 or Mgst2 or Mgst3 or Ptges

99. (No1)
   2.0276e-07 prot_P13745 + pmet_MA-R01370 -> S-(PGA2)-glutathione  (cytosol)
   Genes: Gsta1

100. (reversible) (arm)
   S-(PGA2)-glutathione -> pmet_MA-R01370_REV  (cytosol)
   Genes: Gsta1 or Gsta2 or Gstk1 or Gstm2 or Gstm4 or Gstm5 or Gstm7 or Gsto1 or Gsto2 or Gstp1 or Gstp2 or Gstt2 or Gstz1 or Hpgds or Mgst1 or Mgst2 or Mgst3 or Ptges

101. (reversible) (No1)
   1.2151e-07 prot_P13745 + pmet_MA-R01370_REV -> GSH + prostaglandin A2  (cytosol)
   Genes: Gsta1

102. (arm)
   GSH + prostaglandin J2 -> pmet_MA-R01367  (cytosol)
   Genes: Akr1c6 or Gsta1 or Gsta2 or Gstk1 or Gstm2 or Gstm4 or Gstm5 or Gstm7 or Gsto1 or Gsto2 or Gstp1 or Gstp2 or Gstt2 or Gstz1 or Hpgds or Mgst1 or Mgst2 or Mgst3 or Ptges

103. (No1)
   1.292e-06 prot_P70694 + pmet_MA-R01367 -> S-(PGJ2)-glutathione  (cytosol)
   Genes: Akr1c6

104. (reversible) (arm)
   S-(PGJ2)-glutathione -> pmet_MA-R01367_REV  (cytosol)
   Genes: Akr1c6 or Gsta1 or Gsta2 or Gstk1 or Gstm2 or Gstm4 or Gstm5 or Gstm7 or Gsto1 or Gsto2 or Gstp1 or Gstp2 or Gstt2 or Gstz1 or Hpgds or Mgst1 or Mgst2 or Mgst3 or Ptges

105. (reversible) (No1)
   1.292e-06 prot_P70694 + pmet_MA-R01367_REV -> GSH + prostaglandin J2  (cytosol)
   Genes: Akr1c6

106. (arm)
   delta-12-prostaglandin J2 + GSH -> pmet_MA-R01379  (cytosol)
   Genes: Gsta1 or Gsta2 or Gstk1 or Gstm2 or Gstm4 or Gstm5 or Gstm7 or Gsto1 or Gsto2 or Gstp1 or Gstp2 or Gstt2 or Gstz1 or Hpgds or Mgst1 or Mgst2 or Mgst3 or Ptges

107. (No1)
   2.0276e-07 prot_P13745 + pmet_MA-R01379 -> S-(9-deoxy-delta9,12-PGD2)-glutathione  (cytosol)
   Genes: Gsta1

108. (No1)
   H+ + NADPH + S-(9-deoxy-delta9,12-PGD2)-glutathione + 8.1699e-06 prot_P70694 -> NADP+ + S-(11-OH-9-deoxy-delta9,12-PGD2)-glutathione  (cytosol)
   Genes: Akr1c6

109. (reversible) (No1)
   NADP+ + S-(11-OH-9-deoxy-delta9,12-PGD2)-glutathione + 1.8519e-05 prot_P70694 -> H+ + NADPH + S-(9-deoxy-delta9,12-PGD2)-glutathione  (cytosol)
   Genes: Akr1c6

110. (reversible) (arm)
   S-(9-deoxy-delta9,12-PGD2)-glutathione -> pmet_MA-R01379_REV  (cytosol)
   Genes: Gsta1 or Gsta2 or Gstk1 or Gstm2 or Gstm4 or Gstm5 or Gstm7 or Gsto1 or Gsto2 or Gstp1 or Gstp2 or Gstt2 or Gstz1 or Hpgds or Mgst1 or Mgst2 or Mgst3 or Ptges

111. (reversible) (No1)
   1.2151e-07 prot_P13745 + pmet_MA-R01379_REV -> delta-12-prostaglandin J2 + GSH  (cytosol)
   Genes: Gsta1

112. MA-R01373
   delta-12-prostaglandin J2 -> prostaglandin J2  (cytosol)

113. MA-R01332
   H2O + prostaglandin J2 -> prostaglandin D2  (cytosol)

114. (reversible)
   prostaglandin D2 -> H2O + prostaglandin J2  (cytosol)

115. (reversible)
   prostaglandin J2 -> delta-12-prostaglandin J2  (cytosol)

116. (reversible)
   delta-12-prostaglandin J2 -> 15-deoxy-delta-12,14-PGJ2 + H2O  (cytosol)

117. MA-R01374
   15-deoxy-delta-12,14-PGJ2 + H2O -> delta-12-prostaglandin J2  (cytosol)

118. (reversible)
   delta-12-prostaglandin J2 -> 15-deoxy-prostaglandin J2 + H2O  (cytosol)

119. MA-R01375
   15-deoxy-prostaglandin J2 + H2O -> prostaglandin J2  (cytosol)

120. (reversible)
   prostaglandin J2 -> 15-deoxy-prostaglandin J2 + H2O  (cytosol)

121. MA-R01376
   15-deoxy-prostaglandin J2 + H2O -> delta-12-prostaglandin J2  (cytosol)

122. (reversible)
   prostaglandin D2 -> 15-deoxy-PGD2 + H2O  (cytosol)

123. MA-R01334
   15-deoxy-PGD2 + H2O -> prostaglandin D2  (cytosol)

124. (reversible)
   NADP+ + prostaglandin D2 -> 15-dehydro-prostaglandin D2 + H+ + NADPH  (cytosol)

125. MA-R01336
   15-dehydro-prostaglandin D2 + H+ + NADPH -> NADP+ + prostaglandin D2  (cytosol)

126. (reversible)
   prostaglandin D2 -> 15-deoxy-delta-12,14-PGD2 + H2O  (cytosol)

127. MA-R01338
   15-deoxy-delta-12,14-PGD2 + H2O -> prostaglandin D2  (cytosol)

128. (reversible)
   2 H+ + prostaglandin D2 -> 9-deoxy-delta12-PGD2 + H2O  (cytosol)

129. MA-R01383
   9-deoxy-delta12-PGD2 + H2O -> 2 H+ + prostaglandin D2  (cytosol)

130. (No1)
   H+ + NADPH + prostaglandin D2 + 8.1699e-06 prot_P70694 -> NADP+ + prostaglandin F2alpha  (cytosol)
   Genes: Akr1c6

131. (reversible)
   NAD+ + prostaglandin F2alpha -> 15-keto-prostaglandin F2alpha + H+ + NADH  (cytosol)

132. MA-R01328
   15-keto-prostaglandin F2alpha + H+ + NADH -> NAD+ + prostaglandin F2alpha  (cytosol)

133. (No1)
   NAD+ + prostaglandin F2alpha + 5.0505e-06 prot_P70694 -> H+ + NADH + prostaglandin H2  (cytosol)
   Genes: Akr1c6

134. (arm)
   prostaglandin H2 -> pmet_MA-R01312  (cytosol)
   Genes: Ptges or Ptges2 or Ptges3-ps

135. (No1)
   5.5556e-06 prot_Q9JM51 + pmet_MA-R01312 -> prostaglandin E2  (cytosol)
   Genes: Ptges

136. (No2)
   5.5556e-06 prot_Q8BWM0 + pmet_MA-R01312 -> prostaglandin E2  (cytosol)
   Genes: Ptges2

137. (arm)
   prostaglandin H2 -> pmet_MA-R01330  (cytosol)
   Genes: Hpgds or Ptgds

138. (No1)
   0.00010522 prot_Q9JHF7 + pmet_MA-R01330 -> prostaglandin D2  (cytosol)
   Genes: Hpgds

139. (No2)
   0.00010522 prot_O09114 + pmet_MA-R01330 -> prostaglandin D2  (cytosol)
   Genes: Ptgds

140. (reversible) (No1)
   prostaglandin H2 + 1.025e-05 prot_P36423 -> 12(S)-HHT + H+ + malonic-dialdehyde  (cytosol)
   Genes: Tbxas1

141. (No1)
   12(S)-HHT + H+ + malonic-dialdehyde + 4.6764e-06 prot_P36423 -> prostaglandin H2  (cytosol)
   Genes: Tbxas1

142. (No1)
   NADP+ + prostaglandin F2alpha + 1.8519e-05 prot_P70694 -> H+ + NADPH + prostaglandin H2  (cytosol)
   Genes: Akr1c6

143. (arm)
   NADP+ + prostaglandin F2alpha -> pmet_MA-R01327  (cytosol)
   Genes: Akr1c6 or Cbr1 or Cbr3 or Dhrs4

144. (No1)
   1.8519e-05 prot_P70694 + pmet_MA-R01327 -> H+ + NADPH + prostaglandin E2  (cytosol)
   Genes: Akr1c6

145. (No2)
   1.1292e-06 prot_P48758 + pmet_MA-R01327 -> H+ + NADPH + prostaglandin E2  (cytosol)
   Genes: Cbr1

146. (No3)
   1.1292e-06 prot_Q8K354 + pmet_MA-R01327 -> H+ + NADPH + prostaglandin E2  (cytosol)
   Genes: Cbr3

147. (No4)
   1.1292e-06 prot_Q99LB2 + pmet_MA-R01327 -> H+ + NADPH + prostaglandin E2  (cytosol)
   Genes: Dhrs4

148. (reversible) (No1)
   NADP+ + prostaglandin F2alpha + 1.8519e-05 prot_P70694 -> H+ + NADPH + prostaglandin D2  (cytosol)
   Genes: Akr1c6

149. (arm)
   9-deoxy-delta12-PGD2 + GSH -> pmet_MA-R01384  (cytosol)
   Genes: Gsta1 or Gsta2 or Gstk1 or Gstm2 or Gstm4 or Gstm5 or Gstm7 or Gsto1 or Gsto2 or Gstp1 or Gstp2 or Gstt2 or Gstz1 or Hpgds or Mgst1 or Mgst2 or Mgst3 or Ptges

150. (No1)
   2.0276e-07 prot_P13745 + pmet_MA-R01384 -> S-(9-deoxy-delta12-PGD2)-glutathione  (cytosol)
   Genes: Gsta1

151. (No1)
   H+ + NADPH + S-(9-deoxy-delta12-PGD2)-glutathione + 8.1699e-06 prot_P70694 -> NADP+ + S-(11-hydroxy-9-deoxy-delta12-PGD2)-glutathione  (cytosol)
   Genes: Akr1c6

152. (reversible) (No1)
   NADP+ + S-(11-hydroxy-9-deoxy-delta12-PGD2)-glutathione + 1.8519e-05 prot_P70694 -> H+ + NADPH + S-(9-deoxy-delta12-PGD2)-glutathione  (cytosol)
   Genes: Akr1c6

153. (reversible) (arm)
   S-(9-deoxy-delta12-PGD2)-glutathione -> pmet_MA-R01384_REV  (cytosol)
   Genes: Gsta1 or Gsta2 or Gstk1 or Gstm2 or Gstm4 or Gstm5 or Gstm7 or Gsto1 or Gsto2 or Gstp1 or Gstp2 or Gstt2 or Gstz1 or Hpgds or Mgst1 or Mgst2 or Mgst3 or Ptges

154. (reversible) (No1)
   1.2151e-07 prot_P13745 + pmet_MA-R01384_REV -> 9-deoxy-delta12-PGD2 + GSH  (cytosol)
   Genes: Gsta1

155. (arm)
   GSH + prostaglandin A1 -> pmet_MA-R01398  (cytosol)
   Genes: Gsta1 or Gsta2 or Gstk1 or Gstm2 or Gstm4 or Gstm5 or Gstm7 or Gsto1 or Gsto2 or Gstp1 or Gstp2 or Gstt2 or Gstz1 or Hpgds or Mgst1 or Mgst2 or Mgst3 or Ptges

156. (No1)
   2.0276e-07 prot_P13745 + pmet_MA-R01398 -> S-(PGA1)-glutathione  (cytosol)
   Genes: Gsta1

157. (reversible) (arm)
   S-(PGA1)-glutathione -> pmet_MA-R01398_REV  (cytosol)
   Genes: Gsta1 or Gsta2 or Gstk1 or Gstm2 or Gstm4 or Gstm5 or Gstm7 or Gsto1 or Gsto2 or Gstp1 or Gstp2 or Gstt2 or Gstz1 or Hpgds or Mgst1 or Mgst2 or Mgst3 or Ptges

158. (reversible) (No1)
   1.2151e-07 prot_P13745 + pmet_MA-R01398_REV -> GSH + prostaglandin A1  (cytosol)
   Genes: Gsta1

159. MA-R01401, EC 5.3.3.9
   prostaglandin A1 -> prostaglandin C1  (cytosol)

160. (reversible), EC 5.3.3.9
   prostaglandin C1 -> prostaglandin A1  (cytosol)

161. (arm)
   H2O + prostaglandin A1 -> pmet_MA-R01395  (cytosol)
   Genes: Rpp14 or Scarf2

162. (No1)
   4.4948e-05 prot_Q9CQH8 + pmet_MA-R01395 -> prostaglandin E1  (cytosol)
   Genes: Rpp14

163. (arm)
   prostaglandin E1 -> pmet_MA-R01394  (cytosol)
   Genes: Ptges or Ptges2 or Ptges3-ps

164. (No1)
   1.2151e-07 prot_Q9JM51 + pmet_MA-R01394 -> prostaglandin H1  (cytosol)
   Genes: Ptges

165. (reversible) (arm)
   prostaglandin H1 -> pmet_MA-R01394_REV  (cytosol)
   Genes: Ptges or Ptges2 or Ptges3-ps

166. (reversible) (No1)
   1.2151e-07 prot_Q9JM51 + pmet_MA-R01394_REV -> prostaglandin E1  (cytosol)
   Genes: Ptges

167. (reversible) (arm)
   prostaglandin E1 -> pmet_MA-R01395_REV  (cytosol)
   Genes: Rpp14 or Scarf2

168. (reversible) (No1)
   4.4948e-05 prot_Q9CQH8 + pmet_MA-R01395_REV -> H2O + prostaglandin A1  (cytosol)
   Genes: Rpp14

169. (reversible) (No2)
   4.4948e-05 prot_P59222 + pmet_MA-R01395_REV -> H2O + prostaglandin A1  (cytosol)
   Genes: Scarf2

Subsystem: Prostaglandin biosynthesis